bin49.mdl (vicru93/Community-scale-metabolic-modelling-in-AD): Cysteine and methionine metabolism
Organism: an organism or community that the file does not name
13 reactions and 12 genes.
The model file names no subsystems; reactions are grouped by the subsystem or pathway that their identifiers have in BiGG, VMH, KEGG or MetaCyc, so a group may be only a fragment of its pathway.

- H2S + O-Succinyl-L-homoserine -> Succinate + Homocysteine in the cytosol. O4-succinyl-L-homoserine:hydrogen sulfide S-(3-amino-3-carboxypropyl)transferase (EC 2.5.1.48, 2.5.1.-), encoded by bin49.fa_assembly.RAST.CDS.1422.
- H2O + ATP + L-Methionine -> Phosphate + PPi + S-Adenosyl-L-methionine + H+ in the cytosol. ATP:L-methionine S-adenosyltransferase (EC 2.5.1.6), encoded by bin49.fa_assembly.RAST.CDS.8 and bin49.fa_assembly.RAST.CDS.8_mRNA.
- S-Adenosyl-L-methionine + H+ -> CO2 + S-Adenosylmethioninamine in the cytosol. S-adenosyl-L-methionine carboxy-lyase [(5-deoxy-5-adenosyl)(3-aminopropyl)methylsulfonium-forming] (EC 4.1.1.50), no gene assigned.
- S-Adenosylmethioninamine + Putrescine -> H+ + 5-Methylthioadenosine + Spermidine in the cytosol. S-Adenosylmethioninamine:putrescine 3-aminopropyltransferase (EC 2.5.1.16), no gene assigned.
- H2O + 5-Methylthioadenosine -> 5-Methylthio-D-ribose + Adenine in the cytosol. Methylthioadenosine methylthioribohydrolase (EC 3.2.2.16, 3.2.2.9), no gene assigned.
- 2-Oxoglutarate + L-Cysteine <-> L-Glutamate + Mercaptopyruvate in the cytosol. L-Cysteine:2-oxoglutarate aminotransferase (EC 2.6.1.3, 2.6.1.1), encoded by bin49.fa_assembly.RAST.CDS.497 and bin49.fa_assembly.RAST.CDS.497_mRNA.
- 2-Oxoglutarate + L-Cysteate <-> L-Glutamate + 3-Sulfopyruvate in the cytosol. L-Cysteate:2-oxoglutarate aminotransferase (EC 2.6.1.1), encoded by bin49.fa_assembly.RAST.CDS.497 and bin49.fa_assembly.RAST.CDS.497_mRNA.
- H2O + L-Methionine <-> NH3 + 2-Oxobutyrate + MTTL in the cytosol. L-methionine methanethiol-lyase (deaminating;2-oxobutanoate-forming) (EC 4.4.1.11), encoded by bin49.fa_assembly.RAST.CDS.963_mRNA and bin49.fa_assembly.RAST.CDS.963.
- H2S + O-Acetyl-L-homoserine -> Acetate + Homocysteine in the cytosol. O-acetyl-L-homoserine:hydrogen sulfide S-(3-amino-3-carboxypropyl)transferase (EC 2.5.1.49, 4.2.99.10), encoded by bin49.fa_assembly.RAST.CDS.1422.
- H2O + S-Adenosyl-homocysteine -> Homocysteine + Adenosine in the cytosol. S-Adenosyl-L-homocysteine hydrolase (EC 3.3.1.1), encoded by bin49.fa_assembly.RAST.CDS.1616 and bin49.fa_assembly.RAST.CDS.1616_mRNA.
- L-Cysteine + O-Succinyl-L-homoserine -> Succinate + H+ + (2R)-2-azaniumyl-4-{[(2R)-2-azaniumyl-2-carboxylatoethyl]sulfanyl}butanoate in the cytosol. O-Succinyl-L-homoserine succinate-lyase (adding cysteine) (EC 2.5.1.48, 4.2.99.9), encoded by bin49.fa_assembly.RAST.CDS.1422.
- H2S2O3 + O-Acetyl-L-homoserine + trdrd -> Acetate + H+ + Sulfite + Homocysteine + trdox in the cytosol. O-acetyl-L-homoserine acetate-lyase (L-homocysteine forming), encoded by bin49.fa_assembly.RAST.CDS.1422.
- H2O + L-Methionine + trdox <-> L-Methionine S-oxide + trdrd in the cytosol. L-methionine:oxidized-thioredoxin S-oxidoreductase (EC 1.8.4.14, 1.8.4.13), encoded by bin49.fa_assembly.RAST.CDS.632 or (bin49.fa_assembly.RAST.CDS.2325 and bin49.fa_assembly.RAST.CDS.2325_mRNA).